Nitrogen metabolism in Sulfurimonas denitrificans DSM 1251
Subsystem of Thiomicrospira denitrificans ATCC 33889 (ModelSEED/ProjectNotebooks), a genome-scale metabolic model of Sulfurimonas denitrificans DSM 1251. It holds 5 reactions and 5 genes.
The model file names no subsystems; reactions are grouped by the subsystem or pathway that their identifiers have in BiGG, VMH, KEGG or MetaCyc, so a group may be only a fragment of its pathway.

1. Nitrous-oxide:(acceptor) oxidoreductase (NO-forming), EC 1.7.1.14
   NADH + 2 H+ + 2 NO <-> NAD + H2O + Nitrous oxide  (cytosol)
   Genes: peg_545

2. Ferrocytochrome-c:oxygen oxidoreductase, EC 1.7.2.1
   H2O + Cytochrome c3+ + NO <-> 2 H+ + Cytochrome c2+ + Nitrite  (cytosol)
   Genes: peg_546

3. ammonium-hydroxide:NADP+ oxidoreductase, EC 1.6.6.-, 1.7.1.15, 1.7.1.4
   3 NADH + 5 H+ + Nitrite -> 3 NAD + 2 H2O + NH3  (cytosol)
   Genes: peg_917 or peg_1689

4. Carbonic acid hydro-lyase, EC 4.2.1.1
   H+ + H2CO3 <-> H2O + CO2  (cytosol)
   Genes: peg_36

5. carbamate hydro-lyase, EC 3.5.1.110, 4.2.1.104
   Carbamate + 2 H+ <-> NH3 + CO2  (cytosol)
   Genes: none (spontaneous)